MetaCyc:L-aspartate degradation I in an organism or community that the file does not name
Subsystem of Model Exported from COBRA Toolbox (emilpaulitz/PCM), a genome-scale metabolic model of an organism or community that the file does not name. It holds 4 reactions and 2 genes.

1. L-Aspartate:2-oxoglutarate aminotransferase (R00355_EXP_1), EC 2.6.1.1
   alpha-Ketoglutarate, 2-Oxoglutarate + Aspartate + 0.0205236 prot_G00540 -> Glutamate + Oxaloacetate  (chloroplast)
   Genes: ATJea_2G21950

2. L-Aspartate:2-oxoglutarate aminotransferase (reversible) (R00355_REV_EXP_1), EC 2.6.1.1
   Glutamate + Oxaloacetate + 0.0205236 prot_G00540 -> alpha-Ketoglutarate, 2-Oxoglutarate + Aspartate  (chloroplast)
   Genes: ATJea_2G21950

3. L-Aspartate:2-oxoglutarate aminotransferase (R00355_EXP_2), EC 2.6.1.1
   alpha-Ketoglutarate, 2-Oxoglutarate + Aspartate + 0.0206185 prot_G00962 -> Glutamate + Oxaloacetate  (chloroplast)
   Genes: ATJea_4G38860

4. L-Aspartate:2-oxoglutarate aminotransferase (reversible) (R00355_REV_EXP_2), EC 2.6.1.1
   Glutamate + Oxaloacetate + 0.0206185 prot_G00962 -> alpha-Ketoglutarate, 2-Oxoglutarate + Aspartate  (chloroplast)
   Genes: ATJea_4G38860

Genes: ATJea_2G21950, ATJea_4G38860